# Cardiolipin Biosynthesis CL(a-13:0/a-13:0/i-12:0/18:2(9Z,11Z))[rac] (SMP0407969)

Organism: Mus musculus
Category: Metabolite Pathway / Metabolic

## Description
Cardiolipin (CL) is an important component of the inner mitochondrial membrane where it constitutes about 20% of the total lipid composition. It is essential for the optimal function of numerous enzymes that are involved in mitochondrial energy metabolism (Wikipedia). Cardiolipin biosynthesis occurs mainly in the mitochondria, but there also exists an alternative synthesis route for CDP-diacylglycerol that takes place in the endoplasmic reticulum. This second route may supplement this pathway. All membrane-localized enzymes are coloured dark green in the image. First, dihydroxyacetone phosphate (or glycerone phosphate) from glycolysis is used by the cytosolic enzyme glycerol-3-phosphate dehydrogenase [NAD(+)] to synthesize sn-glycerol 3-phosphate. Second, the mitochondrial outer membrane enzyme glycerol-3-phosphate acyltransferase esterifies an acyl-group to the sn-1 position of sn-glycerol 3-phosphate to form 1-acyl-sn-glycerol 3-phosphate (lysophosphatidic acid or LPA). Third, the enzyme 1-acyl-sn-glycerol-3-phosphate acyltransferase converts LPA into phosphatidic acid (PA or 1,2-diacyl-sn-glycerol 3-phosphate) by esterifying an acyl-group to the sn-2 position of the glycerol backbone. PA is then transferred to the inner mitochondrial membrane to continue cardiolipin synthesis. Fourth, magnesium-dependent phosphatidate cytidylyltransferase catalyzes the conversion of PA into CDP-diacylglycerol. Fifth, CDP-diacylglycerol--glycerol-3-phosphate 3-phosphatidyltransferase synthesizes phosphatidylglycerophosphate (PGP). Sixth, phosphatidylglycerophosphatase and protein-tyrosine phosphatase dephosphorylates PGP to form phosphatidylglycerol (PG). Last, cardiolipin synthase catalyzes the synthesis of cardiolipin by transferring a phosphatidyl group from a second CDP-diacylglycerol to PG. It requires a divalent metal cation cofactor.

## References
PMID 3027100, PMID 3755721, PMID 3015943, PMID 1721057, PMID 16682971, PMID 16141072